Biosynthesis of amino acids - Mycobacterium tuberculosis F11
KEGG pathway mtf01230
Organism: Mycobacterium tuberculosis F11 (Prokaryotes > Bacteria > Actinomycetota > Mycobacterium)
The steps and any description are KEGG's general ones. This genome's genes are matched to them by orthology.
Class: Pathway map

Valine/isoleucine biosynthesis, pyruvate => valine / 2-oxobutanoate => isoleucine (module M00019, complete in this genome):
1. Pyruvate => (S)-2-Acetolactate. (S)-2-Acetolactate + CO2 <=> 2 Pyruvate (R00226, EC 2.2.1.6). Catalysed by acetolactate synthase I/II/III large subunit: TBFG_13018, TBFG_13507, TBFG_13543; acetolactate synthase I/III small subunit: TBFG_13017.
2. (S)-2-Acetolactate <=> 3-Hydroxy-3-methyl-2-oxobutanoic acid (R05071, EC 1.1.1.86). Catalysed by ketol-acid reductoisomerase: TBFG_13016.
3. 3-Hydroxy-3-methyl-2-oxobutanoic acid => (R)-2,3-Dihydroxy-3-methylbutanoate. (R)-2,3-Dihydroxy-3-methylbutanoate + NADP+ <=> 3-Hydroxy-3-methyl-2-oxobutanoic acid + NADPH + H+ (R04440, EC 1.1.1.86). Catalysed by ketol-acid reductoisomerase: TBFG_13016.
* Alternative to steps 2-3: (S)-2-Acetolactate => (R)-2,3-Dihydroxy-3-methylbutanoate. (R)-2,3-Dihydroxy-3-methylbutanoate + NADP+ <=> (S)-2-Acetolactate + NADPH + H+ (R04439, EC 1.1.1.86). Catalysed by ketol-acid reductoisomerase: TBFG_13016.
4. (R)-2,3-Dihydroxy-3-methylbutanoate => 3-Methyl-2-oxobutanoic acid. (R)-2,3-Dihydroxy-3-methylbutanoate <=> 3-Methyl-2-oxobutanoic acid + H2O (R04441, EC 4.2.1.9). Catalysed by dihydroxy-acid dehydratase: TBFG_10190.
5. 3-Methyl-2-oxobutanoic acid <=> L-Valine. L-Valine + 2-Oxoglutarate <=> 3-Methyl-2-oxobutanoic acid + L-Glutamate (R01214, EC 2.6.1.42). Catalysed by branched-chain amino acid aminotransferase: TBFG_12238.
6. New starting compound: 2-Oxobutanoate => (S)-2-Aceto-2-hydroxybutanoate. Pyruvate + 2-Oxobutanoate <=> (S)-2-Aceto-2-hydroxybutanoate + CO2 (R08648, EC 2.2.1.6). Catalysed by acetolactate synthase I/II/III large subunit: TBFG_13018, TBFG_13507, TBFG_13543; acetolactate synthase I/III small subunit: TBFG_13017.
7. (S)-2-Aceto-2-hydroxybutanoate <=> (R)-3-Hydroxy-3-methyl-2-oxopentanoate (R05069, EC 1.1.1.86). Catalysed by ketol-acid reductoisomerase: TBFG_13016.
8. (R)-3-Hydroxy-3-methyl-2-oxopentanoate => (R)-2,3-Dihydroxy-3-methylpentanoate. (R)-2,3-Dihydroxy-3-methylpentanoate + NADP+ <=> (R)-3-Hydroxy-3-methyl-2-oxopentanoate + NADPH + H+ (R05068, EC 1.1.1.86). Catalysed by ketol-acid reductoisomerase: TBFG_13016.
9. (R)-2,3-Dihydroxy-3-methylpentanoate => (S)-3-Methyl-2-oxopentanoic acid. (R)-2,3-Dihydroxy-3-methylpentanoate <=> (S)-3-Methyl-2-oxopentanoic acid + H2O (R05070, EC 4.2.1.9). Catalysed by dihydroxy-acid dehydratase: TBFG_10190.
10. (S)-3-Methyl-2-oxopentanoic acid <=> L-Isoleucine. L-Isoleucine + 2-Oxoglutarate <=> (S)-3-Methyl-2-oxopentanoic acid + L-Glutamate (R02199, EC 2.6.1.42). Catalysed by branched-chain amino acid aminotransferase: TBFG_12238.

Lysine biosynthesis, succinyl-DAP pathway, aspartate => lysine (module M00016, complete in this genome):
1. L-Aspartate => 4-Phospho-L-aspartate. ATP + L-Aspartate <=> ADP + 4-Phospho-L-aspartate (R00480, EC 2.7.2.4). Catalysed by aspartate kinase: TBFG_13741.
2. 4-Phospho-L-aspartate => L-Aspartate 4-semialdehyde. L-Aspartate 4-semialdehyde + Orthophosphate + NADP+ <=> 4-Phospho-L-aspartate + NADPH + H+ (R02291, EC 1.2.1.11). Catalysed by aspartate-semialdehyde dehydrogenase: TBFG_13740.
3. L-Aspartate 4-semialdehyde => (2S,4S)-4-Hydroxy-2,3,4,5-tetrahydrodipicolinate. L-Aspartate 4-semialdehyde + Pyruvate <=> (2S,4S)-4-Hydroxy-2,3,4,5-tetrahydrodipicolinate + H2O (R10147, EC 4.3.3.7). Catalysed by 4-hydroxy-tetrahydrodipicolinate synthase: TBFG_12766.
4. (2S,4S)-4-Hydroxy-2,3,4,5-tetrahydrodipicolinate => 2,3,4,5-Tetrahydrodipicolinate. 2,3,4,5-Tetrahydrodipicolinate + NAD+ + H2O <=> (2S,4S)-4-Hydroxy-2,3,4,5-tetrahydrodipicolinate + NADH + H+ (R04198, EC 1.17.1.8). Catalysed by 4-hydroxy-tetrahydrodipicolinate reductase: TBFG_12786. Alternatively: 2,3,4,5-Tetrahydrodipicolinate + NADP+ + H2O <=> (2S,4S)-4-Hydroxy-2,3,4,5-tetrahydrodipicolinate + NADPH + H+ (R04199, EC 1.17.1.8). Catalysed by 4-hydroxy-tetrahydrodipicolinate reductase: TBFG_12786.
5. 2,3,4,5-Tetrahydrodipicolinate => N-Succinyl-2-L-amino-6-oxoheptanedioate. Succinyl-CoA + 2,3,4,5-Tetrahydrodipicolinate + H2O <=> CoA + N-Succinyl-2-L-amino-6-oxoheptanedioate (R04365, EC 2.3.1.117). Catalysed by 2,3,4,5-tetrahydropyridine-2,6-dicarboxylate N-succinyltransferase: TBFG_11225.
6. N-Succinyl-2-L-amino-6-oxoheptanedioate => N-Succinyl-LL-2,6-diaminoheptanedioate. N-Succinyl-LL-2,6-diaminoheptanedioate + 2-Oxoglutarate <=> N-Succinyl-2-L-amino-6-oxoheptanedioate + L-Glutamate (R04475, EC 2.6.1.17). Catalysed by acetylornithine/N-succinyldiaminopimelate aminotransferase: TBFG_11673; N-succinyldiaminopimelate aminotransferase: TBFG_10875.
7. N-Succinyl-LL-2,6-diaminoheptanedioate => LL-2,6-Diaminoheptanedioate. N-Succinyl-LL-2,6-diaminoheptanedioate + H2O <=> Succinate + LL-2,6-Diaminoheptanedioate (R02734, EC 3.5.1.18). Catalysed by succinyl-diaminopimelate desuccinylase: TBFG_11226.
8. LL-2,6-Diaminoheptanedioate <=> meso-2,6-Diaminoheptanedioate (R02735, EC 5.1.1.7). Catalysed by diaminopimelate epimerase: TBFG_12739.
9. meso-2,6-Diaminoheptanedioate => L-Lysine. meso-2,6-Diaminoheptanedioate <=> L-Lysine + CO2 (R00451, EC 4.1.1.20). Catalysed by diaminopimelate decarboxylase: TBFG_11320.

Methionine biosynthesis, aspartate => homoserine => methionine (module M00017, complete in this genome):
1. L-Aspartate => 4-Phospho-L-aspartate. Reaction R00480 (TBFG_13741), as in step 1 of module M00016.
2. 4-Phospho-L-aspartate => L-Aspartate 4-semialdehyde. Reaction R02291 (TBFG_13740), as in step 2 of module M00016.
3. L-Aspartate 4-semialdehyde => L-Homoserine. L-Homoserine + NAD+ <=> L-Aspartate 4-semialdehyde + NADH + H+ (R01773, EC 1.1.1.3). Catalysed by homoserine dehydrogenase: TBFG_11321. Alternatively: L-Homoserine + NADP+ <=> L-Aspartate 4-semialdehyde + NADPH + H+ (R01775, EC 1.1.1.3). Catalysed by homoserine dehydrogenase: TBFG_11321.
4. L-Homoserine => O-Succinyl-L-homoserine. Succinyl-CoA + L-Homoserine <=> CoA + O-Succinyl-L-homoserine (R01777, EC 2.3.1.46). Catalysed by homoserine O-acetyltransferase/O-succinyltransferase: TBFG_13374.
5. O-Succinyl-L-homoserine => L-Cystathionine. O-Succinyl-L-homoserine + L-Cysteine <=> L-Cystathionine + Succinate (R03260, EC 2.5.1.48). Catalysed by cystathionine gamma-synthase: TBFG_11097.
6. From the product of step 3: L-Homoserine => O-Phospho-L-homoserine. ATP + L-Homoserine <=> ADP + O-Phospho-L-homoserine (R01771, EC 2.7.1.39). Catalysed by homoserine kinase: TBFG_11323.
7. O-Phospho-L-homoserine => L-Cystathionine. Reaction R13363. No gene is listed for this step.
8. L-Cystathionine => L-Homocysteine. L-Cystathionine + H2O <=> L-Homocysteine + Ammonia + Pyruvate (R01286, EC 4.4.1.13). Catalysed by cysteine-S-conjugate beta-lyase: TBFG_10075, TBFG_12317.
9. L-Homocysteine => L-Methionine. 5-Methyltetrahydrofolate + L-Homocysteine <=> Tetrahydrofolate + L-Methionine (R00946, EC 2.1.1.13). Catalysed by 5-methyltetrahydrofolate--homocysteine methyltransferase: TBFG_12156. Alternatively: 5-Methyltetrahydropteroyltri-L-glutamate + L-Homocysteine <=> Tetrahydropteroyltri-L-glutamate + L-Methionine (R04405, EC 2.1.1.14). Catalysed by 5-methyltetrahydropteroyltriglutamate--homocysteine methyltransferase: TBFG_11156.

Histidine biosynthesis, PRPP => histidine (module M00026, complete in this genome):
1. 5-Phospho-alpha-D-ribose 1-diphosphate => 1-(5-Phospho-D-ribosyl)-ATP. 1-(5-Phospho-D-ribosyl)-ATP + Diphosphate <=> ATP + 5-Phospho-alpha-D-ribose 1-diphosphate (R01071, EC 2.4.2.17). Catalysed by ATP phosphoribosyltransferase: TBFG_12153.
2. 1-(5-Phospho-D-ribosyl)-ATP => Phosphoribosyl-AMP. 1-(5-Phospho-D-ribosyl)-ATP + H2O <=> Phosphoribosyl-AMP + Diphosphate (R04035, EC 3.6.1.31). Catalysed by phosphoribosyl-ATP pyrophosphohydrolase: TBFG_12154.
3. Phosphoribosyl-AMP => 5-(5-Phospho-D-ribosylaminoformimino)-1-(5-phosphoribosyl)-imidazole-4-carboxamide. Phosphoribosyl-AMP + H2O <=> 5-(5-Phospho-D-ribosylaminoformimino)-1-(5-phosphoribosyl)-imidazole-4-carboxamide (R04037, EC 3.5.4.19). Catalysed by phosphoribosyl-AMP cyclohydrolase: TBFG_11622.
4. 5-(5-Phospho-D-ribosylaminoformimino)-1-(5-phosphoribosyl)-imidazole-4-carboxamide <=> N-(5'-Phospho-D-1'-ribulosylformimino)-5-amino-1-(5''-phospho-D-ribosyl)-4-imidazolecarboxamide (R04640, EC 5.3.1.16). Catalysed by phosphoribosyl isomerase A: TBFG_11619.
5. N-(5'-Phospho-D-1'-ribulosylformimino)-5-amino-1-(5''-phospho-D-ribosyl)-4-imidazolecarboxamide => D-erythro-1-(Imidazol-4-yl)glycerol 3-phosphate. N-(5'-Phospho-D-1'-ribulosylformimino)-5-amino-1-(5''-phospho-D-ribosyl)-4-imidazolecarboxamide + L-Glutamine <=> D-erythro-1-(Imidazol-4-yl)glycerol 3-phosphate + 1-(5'-Phosphoribosyl)-5-amino-4-imidazolecarboxamide + L-Glutamate (R04558, EC 4.3.2.10). Catalysed by imidazole glycerol-phosphate synthase subunit HisF: TBFG_11621; imidazole glycerol-phosphate synthase subunit HisH: TBFG_11618.
6. D-erythro-1-(Imidazol-4-yl)glycerol 3-phosphate => 3-(Imidazol-4-yl)-2-oxopropyl phosphate. D-erythro-1-(Imidazol-4-yl)glycerol 3-phosphate <=> 3-(Imidazol-4-yl)-2-oxopropyl phosphate + H2O (R03457, EC 4.2.1.19). Catalysed by imidazoleglycerol-phosphate dehydratase: TBFG_11617.
7. 3-(Imidazol-4-yl)-2-oxopropyl phosphate => L-Histidinol phosphate. L-Histidinol phosphate + 2-Oxoglutarate <=> 3-(Imidazol-4-yl)-2-oxopropyl phosphate + L-Glutamate (R03243, EC 2.6.1.9). Catalysed by histidinol-phosphate aminotransferase: TBFG_11616, TBFG_12260, TBFG_13806.
8. L-Histidinol phosphate => L-Histidinol. L-Histidinol phosphate + H2O <=> L-Histidinol + Orthophosphate (R03013, EC 3.1.3.15). Catalysed by histidinol-phosphatase: TBFG_13158.
9. L-Histidinol => L-Histidinal. L-Histidinol + NAD+ <=> L-Histidinal + NADH + H+ (R03012, EC 1.1.1.23). Catalysed by histidinol dehydrogenase: TBFG_11615.
10. L-Histidinal => L-Histidine. L-Histidinal + H2O + NAD+ <=> L-Histidine + NADH + H+ (R01163, EC 1.1.1.23). Catalysed by histidinol dehydrogenase: TBFG_11615.

Glycolysis, core module involving three-carbon compounds (module M00002, complete in this genome):
1. Glycerone phosphate <=> D-Glyceraldehyde 3-phosphate. D-Glyceraldehyde 3-phosphate <=> Glycerone phosphate (R01015, EC 5.3.1.1). Catalysed by triosephosphate isomerase (TIM): TBFG_11466.
2. D-Glyceraldehyde 3-phosphate <=> 3-Phospho-D-glyceroyl phosphate. D-Glyceraldehyde 3-phosphate + Orthophosphate + NAD+ <=> 3-Phospho-D-glyceroyl phosphate + NADH + H+ (R01061, EC 1.2.1.12). Catalysed by glyceraldehyde 3-phosphate dehydrogenase (phosphorylating): TBFG_11464.
3. 3-Phospho-D-glyceroyl phosphate <=> 3-Phospho-D-glycerate. ATP + 3-Phospho-D-glycerate <=> ADP + 3-Phospho-D-glyceroyl phosphate (R01512, EC 2.7.2.3). Catalysed by phosphoglycerate kinase: TBFG_11465.
4. 3-Phospho-D-glycerate <=> 2-Phospho-D-glycerate. 2-Phospho-D-glycerate <=> 3-Phospho-D-glycerate (R01518, EC 5.4.2.11). Catalysed by 2,3-bisphosphoglycerate-dependent phosphoglycerate mutase: TBFG_10497.
5. 2-Phospho-D-glycerate <=> Phosphoenolpyruvate. 2-Phospho-D-glycerate <=> Phosphoenolpyruvate + H2O (R00658, EC 4.2.1.11). Catalysed by enolase 1/2/3: TBFG_11041.
6. Phosphoenolpyruvate => Pyruvate. ATP + Pyruvate <=> ADP + Phosphoenolpyruvate (R00200, EC 2.7.1.40). Catalysed by pyruvate kinase: TBFG_11633.

Ornithine biosynthesis, glutamate => ornithine (module M00028, complete in this genome):
1. L-Glutamate => N-Acetyl-L-glutamate. Acetyl-CoA + L-Glutamate <=> CoA + N-Acetyl-L-glutamate (R00259, EC 2.3.1.1). Catalysed by amino-acid N-acetyltransferase: TBFG_12760; glutamate N-acetyltransferase / amino-acid N-acetyltransferase: TBFG_11671; N-acetylglutamate synthase: TBFG_10433.
2. N-Acetyl-L-glutamate => N-Acetyl-L-glutamate 5-phosphate. ATP + N-Acetyl-L-glutamate <=> ADP + N-Acetyl-L-glutamate 5-phosphate (R02649, EC 2.7.2.8). Catalysed by acetylglutamate kinase: TBFG_11672.
3. N-Acetyl-L-glutamate 5-phosphate => N-Acetyl-L-glutamate 5-semialdehyde. N-Acetyl-L-glutamate 5-semialdehyde + Orthophosphate + NADP+ <=> N-Acetyl-L-glutamate 5-phosphate + NADPH + H+ (R03443, EC 1.2.1.38). Catalysed by N-acetyl-gamma-glutamyl-phosphate reductase: TBFG_11670.
4. N-Acetyl-L-glutamate 5-semialdehyde => N-Acetylornithine. N-Acetylornithine + 2-Oxoglutarate <=> N-Acetyl-L-glutamate 5-semialdehyde + L-Glutamate (R02283, EC 2.6.1.11). Catalysed by acetylornithine/N-succinyldiaminopimelate aminotransferase: TBFG_11673.
5. N-Acetylornithine => L-Ornithine. N-Acetylornithine + L-Glutamate <=> L-Ornithine + N-Acetyl-L-glutamate (R02282, EC 2.3.1.35). Catalysed by glutamate N-acetyltransferase / amino-acid N-acetyltransferase: TBFG_11671.

Pentose phosphate pathway, non-oxidative phase, fructose-6P => ribose-5P (module M00007, complete in this genome):
1. D-Fructose 6-phosphate + D-Glyceraldehyde 3-phosphate <=> D-Erythrose 4-phosphate + D-Xylulose 5-phosphate (R01067, EC 2.2.1.1). Catalysed by transketolase: TBFG_11477.
2. D-Erythrose 4-phosphate + D-Fructose 6-phosphate <=> Sedoheptulose 7-phosphate + D-Glyceraldehyde 3-phosphate. Sedoheptulose 7-phosphate + D-Glyceraldehyde 3-phosphate <=> D-Erythrose 4-phosphate + D-Fructose 6-phosphate (R08575, EC 2.2.1.2). Catalysed by transaldolase: TBFG_11476.
3. Sedoheptulose 7-phosphate + D-Glyceraldehyde 3-phosphate <=> D-Ribose 5-phosphate + D-Xylulose 5-phosphate (R01641, EC 2.2.1.1). Catalysed by transketolase: TBFG_11477.
4. D-Xylulose 5-phosphate <=> D-Ribulose 5-phosphate. D-Ribulose 5-phosphate <=> D-Xylulose 5-phosphate (R01529, EC 5.1.3.1). Catalysed by ribulose-phosphate 3-epimerase: TBFG_11437.
5. D-Ribulose 5-phosphate <=> D-Ribose 5-phosphate. D-Ribose 5-phosphate <=> D-Ribulose 5-phosphate (R01056, EC 5.3.1.6). Catalysed by ribose 5-phosphate isomerase B: TBFG_12490.

Serine biosynthesis, glycerate-3P => serine (module M00020, complete in this genome):
1. 3-Phospho-D-glycerate <=> 3-Phosphonooxypyruvate. 3-Phospho-D-glycerate + NAD+ <=> 3-Phosphonooxypyruvate + NADH + H+ (R01513, EC 1.1.1.95). Catalysed by D-3-phosphoglycerate dehydrogenase / 2-oxoglutarate reductase: TBFG_10742, TBFG_13011.
2. 3-Phosphonooxypyruvate <=> O-Phospho-L-serine. O-Phospho-L-serine + 2-Oxoglutarate <=> 3-Phosphonooxypyruvate + L-Glutamate (R04173, EC 2.6.1.52). Catalysed by phosphoserine aminotransferase: TBFG_10901.
3. O-Phospho-L-serine => L-Serine. O-Phospho-L-serine + H2O <=> L-Serine + Orthophosphate (R00582, EC 3.1.3.3). Catalysed by phosphoserine phosphatase: TBFG_13058.

Citrate cycle, first carbon oxidation, oxaloacetate => 2-oxoglutarate (module M00010, complete in this genome):
1. Oxaloacetate + Acetyl-CoA => Citrate. Citrate + CoA <=> Acetyl-CoA + H2O + Oxaloacetate (R00351, EC 2.3.3.1, 2.3.3.5). Catalysed by citrate synthase: TBFG_10908, TBFG_10915, TBFG_11154.
2. Citrate => Isocitrate. Citrate <=> cis-Aconitate + H2O (R01325, EC 4.2.1.3). Catalysed by aconitate hydratase: TBFG_11504. Then: Isocitrate <=> cis-Aconitate + H2O (R01900, EC 4.2.1.3). Catalysed by aconitate hydratase: TBFG_11504. Alternatively: Citrate <=> Isocitrate (R01324, EC 4.2.1.3). Catalysed by aconitate hydratase: TBFG_11504.
3. Isocitrate => 2-Oxoglutarate. Isocitrate + NADP+ <=> Oxalosuccinate + NADPH + H+ (R01899, EC 1.1.1.42). Catalysed by isocitrate dehydrogenase: TBFG_10066, TBFG_13371. Then: Oxalosuccinate <=> 2-Oxoglutarate + CO2 (R00268, EC 1.1.1.42). Catalysed by isocitrate dehydrogenase: TBFG_10066, TBFG_13371. Alternatively: Isocitrate + NADP+ <=> 2-Oxoglutarate + CO2 + NADPH + H+ (R00267, EC 1.1.1.42). Catalysed by isocitrate dehydrogenase: TBFG_10066, TBFG_13371.

Proline biosynthesis, glutamate => proline (module M00015, complete in this genome):
1. L-Glutamate => L-Glutamyl 5-phosphate. ATP + L-Glutamate <=> ADP + L-Glutamyl 5-phosphate (R00239, EC 2.7.2.11). Catalysed by glutamate 5-kinase: TBFG_12466.
2. L-Glutamyl 5-phosphate => L-Glutamate 5-semialdehyde. L-Glutamate 5-semialdehyde + Orthophosphate + NADP+ <=> L-Glutamyl 5-phosphate + NADPH + H+ (R03313, EC 1.2.1.41). Catalysed by glutamate-5-semialdehyde dehydrogenase: TBFG_12455.
3. L-Glutamate 5-semialdehyde => (S)-1-Pyrroline-5-carboxylate. L-Glutamate 5-semialdehyde <=> (S)-1-Pyrroline-5-carboxylate + H2O (R03314). Non-enzymatic.
4. (S)-1-Pyrroline-5-carboxylate => L-Proline. L-Proline + NADP+ <=> (S)-1-Pyrroline-5-carboxylate + NADPH + H+ (R01251, EC 1.5.1.2). Catalysed by pyrroline-5-carboxylate reductase: TBFG_10509.

Arginine biosynthesis, ornithine => arginine (module M00844, complete in this genome):
1. Carbamoyl phosphate + L-Ornithine => L-Citrulline. Carbamoyl phosphate + L-Ornithine <=> Orthophosphate + L-Citrulline (R01398, EC 2.1.3.3). Catalysed by ornithine carbamoyltransferase: TBFG_11674.
2. L-Citrulline + L-Aspartate => N-(L-Arginino)succinate. ATP + L-Citrulline + L-Aspartate <=> AMP + Diphosphate + N-(L-Arginino)succinate (R01954, EC 6.3.4.5). Catalysed by argininosuccinate synthase: TBFG_11676.
3. N-(L-Arginino)succinate => L-Arginine + Fumarate. N-(L-Arginino)succinate <=> Fumarate + L-Arginine (R01086, EC 4.3.2.1). Catalysed by argininosuccinate lyase: TBFG_11677.

Cysteine biosynthesis, serine => cysteine (module M00021, complete in this genome):
1. L-Serine => O-Acetyl-L-serine. L-Serine + Acetyl-CoA <=> O-Acetyl-L-serine + CoA (R00586, EC 2.3.1.30). Catalysed by serine O-acetyltransferase: TBFG_12359.
2. O-Acetyl-L-serine + Hydrogen sulfide => L-Cysteine. O-Acetyl-L-serine + Hydrogen sulfide <=> L-Cysteine + Acetate (R00897, EC 2.5.1.47). Catalysed by cysteine synthase: TBFG_12358.

Shikimate pathway, phosphoenolpyruvate + erythrose-4P => chorismate (module M00022, partly present):
1. Phosphoenolpyruvate + D-Erythrose 4-phosphate => 2-Dehydro-3-deoxy-D-arabino-heptonate 7-phosphate. Phosphoenolpyruvate + D-Erythrose 4-phosphate + H2O <=> 2-Dehydro-3-deoxy-D-arabino-heptonate 7-phosphate + Orthophosphate (R01826, EC 2.5.1.54). Catalysed by 3-deoxy-7-phosphoheptulonate synthase: TBFG_12206.
2. 2-Dehydro-3-deoxy-D-arabino-heptonate 7-phosphate => 3-Dehydroquinate. 2-Dehydro-3-deoxy-D-arabino-heptonate 7-phosphate <=> 3-Dehydroquinate + Orthophosphate (R03083, EC 4.2.3.4). Catalysed by 3-dehydroquinate synthase: TBFG_12558.
3. 3-Dehydroquinate => 3-Dehydroshikimate. 3-Dehydroquinate <=> 3-Dehydroshikimate + H2O (R03084, EC 4.2.1.10). Catalysed by 3-dehydroquinate dehydratase II: TBFG_12557.
4. 3-Dehydroshikimate => Shikimate. Reaction R02413. No gene is listed for this step.
5. Shikimate => Shikimate 3-phosphate. ATP + Shikimate <=> ADP + Shikimate 3-phosphate (R02412, EC 2.7.1.71). Catalysed by shikimate kinase: TBFG_12559.
6. Shikimate 3-phosphate => 5-O-(1-Carboxyvinyl)-3-phosphoshikimate. Phosphoenolpyruvate + Shikimate 3-phosphate <=> Orthophosphate + 5-O-(1-Carboxyvinyl)-3-phosphoshikimate (R03460, EC 2.5.1.19). Catalysed by 3-phosphoshikimate 1-carboxyvinyltransferase: TBFG_13256.
7. 5-O-(1-Carboxyvinyl)-3-phosphoshikimate => Chorismate. 5-O-(1-Carboxyvinyl)-3-phosphoshikimate <=> Chorismate + Orthophosphate (R01714, EC 4.2.3.5). Catalysed by chorismate synthase: TBFG_12560.

Tryptophan biosynthesis, chorismate => tryptophan (module M00023, partly present):
1. Chorismate => Anthranilate. Chorismate + Ammonia <=> Anthranilate + Pyruvate + H2O (R00985, EC 4.1.3.27). Catalysed by anthranilate synthase component I: TBFG_11625. Alternatively: Chorismate + L-Glutamine <=> Anthranilate + Pyruvate + L-Glutamate (R00986, EC 4.1.3.27). Catalysed by anthranilate synthase component I: TBFG_11625.
2. Anthranilate => N-(5-Phospho-D-ribosyl)anthranilate. N-(5-Phospho-D-ribosyl)anthranilate + Diphosphate <=> Anthranilate + 5-Phospho-alpha-D-ribose 1-diphosphate (R01073, EC 2.4.2.18). Catalysed by anthranilate phosphoribosyltransferase: TBFG_12220.
3. N-(5-Phospho-D-ribosyl)anthranilate <=> 1-(2-Carboxyphenylamino)-1-deoxy-D-ribulose 5-phosphate (R03509, EC 5.3.1.24). Catalysed by phosphoribosyl isomerase A: TBFG_11619.
4. 1-(2-Carboxyphenylamino)-1-deoxy-D-ribulose 5-phosphate => Indoleglycerol phosphate. 1-(2-Carboxyphenylamino)-1-deoxy-D-ribulose 5-phosphate <=> Indoleglycerol phosphate + CO2 + H2O (R03508, EC 4.1.1.48). Catalysed by indole-3-glycerol phosphate synthase: TBFG_11627.
5. Indoleglycerol phosphate => L-Tryptophan. L-Serine + Indoleglycerol phosphate <=> L-Tryptophan + D-Glyceraldehyde 3-phosphate + H2O (R02722, EC 4.2.1.20). Catalysed by tryptophan synthase alpha chain: TBFG_11629; tryptophan synthase beta chain: TBFG_11628.

Phenylalanine biosynthesis, chorismate => phenylpyruvate => phenylalanine (module M00024, partly present):
1. Chorismate <=> Prephenate (R01715, EC 5.4.99.5). Catalysed by chorismate mutase: TBFG_10966, TBFG_11913.
2. Prephenate => Phenylpyruvate. Prephenate <=> Phenylpyruvate + H2O + CO2 (R01373, EC 4.2.1.51). Catalysed by prephenate dehydratase: TBFG_13872.
3. Phenylpyruvate => L-Phenylalanine. L-Phenylalanine + 2-Oxoglutarate <=> Phenylpyruvate + L-Glutamate (R00694, EC 2.6.1.9). Catalysed by histidinol-phosphate aminotransferase: TBFG_11616, TBFG_12260, TBFG_13806.

Tyrosine biosynthesis, chorismate => HPP => tyrosine (module M00025, partly present):
1. Chorismate => Prephenate. Reaction R01715 (TBFG_10966, TBFG_11913), as in step 1 of module M00024.
2. Prephenate => 3-(4-Hydroxyphenyl)pyruvate. Prephenate + NAD+ <=> 3-(4-Hydroxyphenyl)pyruvate + CO2 + NADH + H+ (R01728, EC 1.3.1.12). Catalysed by prephenate dehydrogenase: TBFG_13786.
3. 3-(4-Hydroxyphenyl)pyruvate => L-Tyrosine. L-Tyrosine + 2-Oxoglutarate <=> 3-(4-Hydroxyphenyl)pyruvate + L-Glutamate (R00734, EC 2.6.1.9). Catalysed by histidinol-phosphate aminotransferase: TBFG_11616, TBFG_12260, TBFG_13806.

Isoleucine biosynthesis, pyruvate => 2-oxobutanoate (module M00535, partly present):
1. Pyruvate => (R)-2-Methylmalate. Reaction R07399. No gene is listed for this step.
2. (R)-2-Methylmalate => 2-Methylmaleate. (R)-2-Methylmalate <=> 2-Methylmaleate + H2O (R03896, EC 4.2.1.35). Catalysed by 3-isopropylmalate/(R)-2-methylmalate dehydratase large subunit: TBFG_13003; 3-isopropylmalate/(R)-2-methylmalate dehydratase small subunit: TBFG_13002.
3. 2-Methylmaleate => D-erythro-3-Methylmalate. 2-Methylmaleate + H2O <=> D-erythro-3-Methylmalate (R03898, EC 4.2.1.35). Catalysed by 3-isopropylmalate/(R)-2-methylmalate dehydratase large subunit: TBFG_13003; 3-isopropylmalate/(R)-2-methylmalate dehydratase small subunit: TBFG_13002.
4. D-erythro-3-Methylmalate => 2-Oxobutanoate. 2-Oxobutanoate + CO2 + NADH + H+ <=> D-erythro-3-Methylmalate + NAD+ (R00994, EC 1.1.1.85). Catalysed by 3-isopropylmalate dehydrogenase: TBFG_13010.

Formaldehyde assimilation, ribulose monophosphate pathway (module M00345, partly present):
1. D-Ribulose 5-phosphate + Formaldehyde <=> D-arabino-Hex-3-ulose 6-phosphate. Reaction R05338. No gene is listed for this step.
2. D-arabino-Hex-3-ulose 6-phosphate <=> D-Fructose 6-phosphate. Reaction R05339. No gene is listed for this step.
3. D-Fructose 6-phosphate <=> D-Fructose 1,6-bisphosphate. ATP + D-Fructose 6-phosphate <=> ADP + D-Fructose 1,6-bisphosphate (R00756, EC 2.7.1.11). Catalysed by 6-phosphofructokinase 2: TBFG_12066; ATP-dependent phosphofructokinase / diphosphate-dependent phosphofructokinase: TBFG_13025.
4. D-Fructose 1,6-bisphosphate <=> D-Glyceraldehyde 3-phosphate. D-Fructose 1,6-bisphosphate <=> Glycerone phosphate + D-Glyceraldehyde 3-phosphate (R01068, EC 4.1.2.13). Catalysed by fructose-bisphosphate aldolase, class II: TBFG_10368.

Further reactions:
* L-Threonine => 2-Oxobutanoate. L-Threonine <=> 2-Oxobutanoate + Ammonia (R00996, EC 4.3.1.19). Catalysed by threonine dehydratase: TBFG_11591.
* L-Methionine => S-Adenosyl-L-methionine. Orthophosphate + Diphosphate + S-Adenosyl-L-methionine <=> ATP + L-Methionine + H2O (R00177, EC 2.5.1.6). Catalysed by S-adenosylmethionine synthetase: TBFG_11421.
* S-Adenosyl-L-homocysteine => S-Ribosyl-L-homocysteine. S-Adenosyl-L-homocysteine + H2O <=> S-Ribosyl-L-homocysteine + Adenine (R00194, EC 3.2.2.9). Catalysed by adenosylhomocysteine nucleosidase: TBFG_10092.
* O-Phospho-L-homoserine => L-Threonine. O-Phospho-L-homoserine + H2O <=> L-Threonine + Orthophosphate (R01466, EC 4.2.3.1). Catalysed by threonine synthase: TBFG_11322.
* L-Arogenate => L-Phenylalanine. L-Arogenate <=> L-Phenylalanine + H2O + CO2 (R00691, EC 4.2.1.51). Catalysed by prephenate dehydratase: TBFG_13872.
* L-Serine + L-Homocysteine => L-Cystathionine. L-Serine + L-Homocysteine <=> L-Cystathionine + H2O (R01290, EC 4.2.1.22). Catalysed by cystathionine beta-synthase: TBFG_11095.
* D-Ribose 5-phosphate => 5-Phospho-alpha-D-ribose 1-diphosphate. ATP + D-Ribose 5-phosphate <=> AMP + 5-Phospho-alpha-D-ribose 1-diphosphate (R01049, EC 2.7.6.1). Catalysed by ribose-phosphate pyrophosphokinase: TBFG_11035.
* Pyruvate => Oxaloacetate. ATP + Pyruvate + HCO3- <=> ADP + Orthophosphate + Oxaloacetate (R00344, EC 6.4.1.1). Catalysed by pyruvate carboxylase: TBFG_12982.
* 3-Methyl-2-oxobutanoic acid => alpha-Isopropylmalate. alpha-Isopropylmalate + CoA <=> Acetyl-CoA + 3-Methyl-2-oxobutanoic acid + H2O (R01213, EC 2.3.3.13). Catalysed by 2-isopropylmalate synthase: TBFG_13742.
* alpha-Isopropylmalate => (2R,3S)-3-Isopropylmalate. (2R,3S)-3-Isopropylmalate <=> alpha-Isopropylmalate (R10170, EC 4.2.1.33). Catalysed by 3-isopropylmalate/(R)-2-methylmalate dehydratase large subunit: TBFG_13003; 3-isopropylmalate/(R)-2-methylmalate dehydratase small subunit: TBFG_13002.
* (2R,3S)-3-Isopropylmalate => 4-Methyl-2-oxopentanoate. (2R,3S)-3-Isopropylmalate + NAD+ <=> 4-Methyl-2-oxopentanoate + CO2 + NADH + H+ (R10052, EC 1.1.1.85). Catalysed by 3-isopropylmalate dehydrogenase: TBFG_13010.
* L-Aspartate => L-Asparagine. ATP + L-Aspartate + L-Glutamine + H2O <=> AMP + Diphosphate + L-Asparagine + L-Glutamate (R00578, EC 6.3.5.4). Catalysed by asparagine synthase (glutamine-hydrolysing): TBFG_12229.
* L-Glutamate => L-Glutamine. ATP + L-Glutamate + Ammonia <=> ADP + Orthophosphate + L-Glutamine (R00253, EC 6.3.1.2). Catalysed by glutamine synthetase: TBFG_11906, TBFG_12249, TBFG_12251, TBFG_12876.
* L-Glutamine => L-Glutamate. 2 L-Glutamate + NADP+ <=> L-Glutamine + 2-Oxoglutarate + NADPH + H+ (R00114, EC 1.4.1.13). Catalysed by glutamate synthase (NADPH) large chain: TBFG_13895; glutamate synthase (NADPH) small chain: TBFG_13894.
* Glycine <=> L-Serine. 5,10-Methylenetetrahydrofolate + Glycine + H2O <=> Tetrahydrofolate + L-Serine (R00945, EC 2.1.2.1). Catalysed by glycine hydroxymethyltransferase: TBFG_10070, TBFG_11114.
* L-Serine => Pyruvate. L-Serine <=> Pyruvate + Ammonia (R00220, EC 4.3.1.17, 4.3.1.19). Catalysed by L-serine dehydratase: TBFG_10069; threonine dehydratase: TBFG_11591.
* 2-Oxoglutarate <=> L-Glutamate. L-Alanine + 2-Oxoglutarate <=> Pyruvate + L-Glutamate (R00258, EC 2.6.1.2). Catalysed by alanine-synthesizing transaminase: TBFG_10342.
* (S)-1-Pyrroline-5-carboxylate => L-Proline. L-Proline + NAD+ <=> (S)-1-Pyrroline-5-carboxylate + NADH + H+ (R01248, EC 1.5.1.2). Catalysed by pyrroline-5-carboxylate reductase: TBFG_10509.
* O-Phospho-L-serine => L-Cysteine. O-Phospho-L-serine + Hydrogen sulfide <=> L-Cysteine + Orthophosphate (R07274, EC 2.5.1.47). Catalysed by cysteine synthase: TBFG_12358.
* L-Histidinol => L-Histidine. L-Histidinol + 2 NAD+ + H2O <=> L-Histidine + 2 NADH + 2 H+ (R01158, EC 1.1.1.23). Catalysed by histidinol dehydrogenase: TBFG_11615.
* L-Leucine <=> 4-Methyl-2-oxopentanoate. L-Leucine + 2-Oxoglutarate <=> 4-Methyl-2-oxopentanoate + L-Glutamate (R01090, EC 2.6.1.42). Catalysed by branched-chain amino acid aminotransferase: TBFG_12238.

Modules complete in this genome:
* Valine/isoleucine biosynthesis, pyruvate => valine / 2-oxobutanoate => isoleucine (M00019)
* Serine biosynthesis, glycerate-3P => serine (M00020)
* Cysteine biosynthesis, serine => cysteine (M00021)
* Histidine biosynthesis, PRPP => histidine (M00026)
* Ornithine biosynthesis, glutamate => ornithine (M00028)
* Citrate cycle, first carbon oxidation, oxaloacetate => 2-oxoglutarate (M00010)
* Glycolysis, core module involving three-carbon compounds (M00002)
* PRPP biosynthesis, ribose-5P => PRPP (M00005)
* Pentose phosphate pathway, non-oxidative phase, fructose-6P => ribose-5P (M00007)
* Proline biosynthesis, glutamate => proline (M00015)
* Lysine biosynthesis, succinyl-DAP pathway, aspartate => lysine (M00016)
* Methionine biosynthesis, aspartate => homoserine => methionine (M00017)
* Threonine biosynthesis, aspartate => homoserine => threonine (M00018)
* Isoleucine biosynthesis, threonine => 2-oxobutanoate => isoleucine (M00570)
* Leucine biosynthesis, 2-oxoisovalerate => 2-oxoisocaproate (M00432)
* Arginine biosynthesis, ornithine => arginine (M00844)
